One subsystem of Cecum.out.p_ctg.gfa.seq.fa.len.circular.fa.009 (ParkinsonLab/ChickenGIT_modeling), a genome-scale metabolic model of an organism or community that the file does not name: 3 reactions and 6 genes.

- H2O + ATP -> Phosphate + H+ + ADP in the cytosol. ATP phosphohydrolase (protein-secreting) (EC 7.6.2.2, 3.6.3.44), encoded by Cecum_out_p_ctg_gfa_seq_fa_len_circular__1594922_1596496 or Cecum_out_p_ctg_gfa_seq_fa_len_circular__557042_555549. KEGG R00086; MetaNetX MNXR96131.
- H2O [cytosol] + ATP [cytosol] + Phosphate [extracellular space] -> 2 Phosphate [cytosol] + H+ [cytosol] + ADP [cytosol]. phosphate-transporting ATPase (EC 3.6.3.27, 3.A.1.7.-, 7.3.2.1), encoded by Cecum_out_p_ctg_gfa_seq_fa_len_circular__270838_269855. MetaNetX MNXR102870.
- H2O [cytosol] + ATP [cytosol] + fe3 [extracellular space] -> Phosphate [cytosol] + H+ [cytosol] + ADP [cytosol] + fe3 [cytosol]. ATP phosphohydrolase (ferric-ion-transporting) (EC 3.6.3.30, 7.2.2.e), encoded by Cecum_out_p_ctg_gfa_seq_fa_len_circular__1594631_1596487 or Cecum_out_p_ctg_gfa_seq_fa_len_circular__569385_567922 or Cecum_out_p_ctg_gfa_seq_fa_len_circular__592798_590621. MetaNetX MNXR99525.

Subsystem: arsenate detoxification I